Pathway: Carbon fixation in photosynthetic organisms - Sphingomonas sp. So64.6b
KEGG pathway spso00710
Organism: Sphingomonas sp. So64.6b (Prokaryotes > Bacteria > Alphaproteobacteria > Sphingomonas)
The steps and any description are KEGG's general ones. This genome's genes are matched to them by orthology.
Only part of this genome's gene assignments is listed here.
Class: Metabolism > Energy metabolism

## CAM (Crassulacean acid metabolism), dark (module M00168, complete in this genome)
1. Phosphoenolpyruvate + CO2 => Oxaloacetate. Orthophosphate + Oxaloacetate <=> H2O + Phosphoenolpyruvate + CO2 (R00345, EC 4.1.1.31). Catalysed by phosphoenolpyruvate carboxylase: ppc (G4G27_20435).
2. Oxaloacetate => (S)-Malate. (S)-Malate + NAD+ <=> Oxaloacetate + NADH + H+ (R00342, EC 1.1.1.37). Catalysed by malate dehydrogenase: mdh (G4G27_02640).

## Further reactions
  3-Phospho-D-glyceroyl phosphate => D-Glyceraldehyde 3-phosphate. D-Glyceraldehyde 3-phosphate + Orthophosphate + NAD+ <=> 3-Phospho-D-glyceroyl phosphate + NADH + H+ (R01061, EC 1.2.1.12). Catalysed by glyceraldehyde 3-phosphate dehydrogenase (phosphorylating): gap (G4G27_10180).
  D-Fructose 1,6-bisphosphate => D-Fructose 6-phosphate. D-Fructose 1,6-bisphosphate + H2O <=> D-Fructose 6-phosphate + Orthophosphate (R00762, EC 3.1.3.11). Catalysed by fructose-1,6-bisphosphatase II / sedoheptulose-1,7-bisphosphatase: glpX (G4G27_14220).
  D-Fructose 6-phosphate + D-Glyceraldehyde 3-phosphate <=> D-Erythrose 4-phosphate + D-Xylulose 5-phosphate (R01067, EC 2.2.1.1). Catalysed by transketolase: tkt (G4G27_10185), tkt (G4G27_14670).
  D-Erythrose 4-phosphate + D-Fructose 6-phosphate => Sedoheptulose 7-phosphate + D-Glyceraldehyde 3-phosphate. Sedoheptulose 7-phosphate + D-Glyceraldehyde 3-phosphate <=> D-Erythrose 4-phosphate + D-Fructose 6-phosphate (R08575, EC 2.2.1.2). Catalysed by transaldolase: tal (G4G27_14665).
  Sedoheptulose 1,7-bisphosphate => Sedoheptulose 7-phosphate. Sedoheptulose 1,7-bisphosphate + H2O <=> Sedoheptulose 7-phosphate + Orthophosphate (R01845, EC 3.1.3.11, 3.1.3.37). Catalysed by fructose-1,6-bisphosphatase II / sedoheptulose-1,7-bisphosphatase: glpX.
  Sedoheptulose 7-phosphate + D-Glyceraldehyde 3-phosphate <=> D-Ribose 5-phosphate + D-Xylulose 5-phosphate (R01641, EC 2.2.1.1). Catalysed by transketolase: tkt.
  D-Ribose 5-phosphate <=> D-Ribulose 5-phosphate (R01056, EC 5.3.1.6). Catalysed by ribose 5-phosphate isomerase A: rpiA (G4G27_14675); ribose 5-phosphate isomerase B: rpiB (G4G27_20670).
  Oxaloacetate => Phosphoenolpyruvate. ATP + Oxaloacetate <=> ADP + Phosphoenolpyruvate + CO2 (R00341, EC 4.1.1.49). Catalysed by phosphoenolpyruvate carboxykinase (ATP): G4G27_06925, G4G27_08140.

## Modules complete in this genome
  CAM (Crassulacean acid metabolism), dark (M00168)
